Sulfur metabolism in Pseudomonas fluorescens
Subsystem of Pseudomonas_fluorescens_SBW25_SEED_model (auz107/DS_Lab), a genome-scale metabolic model of Pseudomonas fluorescens. It holds 4 reactions and 7 genes.
The model file names no subsystems; reactions are grouped by the subsystem or pathway that their identifiers have in BiGG, VMH, KEGG or MetaCyc, so a group may be only a fragment of its pathway.

reaction | equation | compartment | EC | gene rule | PMID
thiosulfate:cyanide sulfurtranserase | HCN + H2S2O3 <-> Thiocyanate + Sulfite | cytosol | 2.8.1.1 | kb|g.392.peg.5654 | -
hydrogen-sulfide:NADP+ oxidoreductase | 3 H2O + 3 NADP + H2S <-> 3 NADPH + Sulfite + 4 H+ | cytosol | 1.8.1.2 | kb|g.392.peg.2197 and unknown gene | -
adenosine 3',5'-bisphosphate,sulfite:oxidized-thioredoxin oxidoreductase | 3-phosphoadenylylsulfate + trdrd -> trdox + Sulfite + Adenosine 3-5-bisphosphate | cytosol | 1.8.4.8 | kb|g.392.peg.4955 and kb|g.392.peg.4955 | -
FMNH2-dependent monooxygenase (methanesulfonate) | methanesulfonate + FMNH2 + O2 -> FMN + Formaldehyde + H2O + Sulfite | cytosol | 1.14.14.34 | kb|g.392.peg.5677 or kb|g.392.peg.1534 or kb|g.392.peg.1303 or kb|g.392.peg.3012 | -